Pathway: Naphthalene degradation - Streptococcus suis JS14 (serotype 14)
KEGG pathway sui00626
Organism: Streptococcus suis JS14 (serotype 14) (Prokaryotes > Bacteria > Bacilli > Streptococcus)
Derived from the reference map by orthology, which does not show that the pathway is active here.
Class: Metabolism > Xenobiotics biodegradation and metabolism

Reactions
* 1-Hydroxymethylnaphthalene => 1-Naphthaldehyde. 1-Hydroxymethylnaphthalene + NAD+ <=> 1-Naphthaldehyde + NADH + H+ (R06917, EC 1.1.1.1). Catalysed by acetaldehyde dehydrogenase / alcohol dehydrogenase: SSUJS14_0267; alcohol dehydrogenase, propanol-preferring: adhA (SSUJS14_0266).
* (2-Naphthyl)methanol => 2-Naphthaldehyde. (2-Naphthyl)methanol + NAD+ <=> 2-Naphthaldehyde + NADH + H+ (R06927, EC 1.1.1.1). Catalysed by acetaldehyde dehydrogenase / alcohol dehydrogenase: SSUJS14_0267; alcohol dehydrogenase, propanol-preferring: adhA.
